# Microbial metabolism in diverse environments - Pseudomonas aeruginosa NCGM2.S1 (part 2 of 3)
KEGG pathway pnc01120
Organism: Pseudomonas aeruginosa NCGM2.S1 (Prokaryotes > Bacteria > other Gammaproteobacteria > Pseudomonas)
Genes are placed on KEGG's reference pathway by orthology. The organism may not use every step.

[Dimethylsulfoniopropionate (DMSP) degradation, demethylation pathway, DMSP => methanethiol (module M00990, partly present)]
4. 3-(Methylthio)acryloyl-CoA <=> Methanethiol + Acetaldehyde. Reaction R10936. No gene is listed for this step.

[Further reactions]
- Acetyl-CoA <=> Malonyl-CoA. ATP + Acetyl-CoA + HCO3- <=> ADP + Orthophosphate + Malonyl-CoA (R00742, EC 6.4.1.2). Catalysed by acetyl-CoA carboxylase, biotin carboxylase subunit: accC (NCGM2_0680), accC (NCGM2_5702); acetyl-CoA carboxylase carboxyl transferase subunit alpha: accA (NCGM2_4770); acetyl-CoA carboxylase carboxyl transferase subunit beta: accD (NCGM2_4235); acetyl-CoA carboxylase biotin carboxyl carrier protein: accB (NCGM2_0681), NCGM2_5703.
- 3-Hydroxypropionyl-CoA <=> Propenoyl-CoA. 3-Hydroxypropionyl-CoA <=> Propenoyl-CoA + H2O (R03045, EC 4.2.1.17). Catalysed by enoyl-CoA hydratase: NCGM2_2520, fadB; 3-hydroxyacyl-CoA dehydrogenase / enoyl-CoA hydratase / 3-hydroxybutyryl-CoA epimerase: fadB; 3-hydroxyacyl-CoA dehydrogenase / enoyl-CoA hydratase / 3-hydroxybutyryl-CoA epimerase / enoyl-CoA isomerase: fadB.
- Propenoyl-CoA <=> Propanoyl-CoA. Propanoyl-CoA + NADP+ <=> Propenoyl-CoA + NADPH + H+ (R00919, EC 1.3.1.-). Catalysed by acrylyl-CoA reductase (NADPH): yhfP (NCGM2_2745).
- (R)-3-Hydroxybutanoyl-CoA <=> Crotonoyl-CoA. (R)-3-Hydroxybutanoyl-CoA <=> Crotonoyl-CoA + H2O (R03027, EC 4.2.1.55). Catalysed by 3-hydroxybutyryl-CoA dehydratase: phaJ1 (NCGM2_4430).
- Oxaloacetate + Acetyl-CoA <=> Citrate. Citrate + CoA <=> Acetyl-CoA + H2O + Oxaloacetate (R00351, EC 2.3.3.1, 2.3.3.5). Catalysed by citrate synthase: gltA (NCGM2_2471); 2-methylcitrate synthase: prpC.
- Isocitrate <=> Oxalosuccinate. Isocitrate + NADP+ <=> Oxalosuccinate + NADPH + H+ (R01899, EC 1.1.1.42). Catalysed by isocitrate dehydrogenase: icd, idh.
- Oxalosuccinate <=> 2-Oxoglutarate. Oxalosuccinate <=> 2-Oxoglutarate + CO2 (R00268, EC 1.1.1.42). Catalysed by isocitrate dehydrogenase: icd, idh.
- 2-Oxoglutarate <=> L-Glutamate. L-Glutamate + NADP+ + H2O <=> 2-Oxoglutarate + Ammonia + NADPH + H+ (R00248, EC 1.4.1.13, 1.4.1.4). Catalysed by glutamate dehydrogenase (NADP+): gdhA (NCGM2_1006); glutamate synthase (NADPH) large chain: gltB (NCGM2_0476); glutamate synthase (NADPH) small chain: gltD (NCGM2_0477).
- Delta1-Piperideine-2-carboxylate <=> L-Pipecolate. L-Pipecolate + NADP+ <=> Delta1-Piperideine-2-carboxylate + NADPH + H+ (R02203, EC 1.5.1.21). Catalysed by delta1-piperideine-2-carboxylate reductase: NCGM2_2134.
- L-Pipecolate <=> (S)-2,3,4,5-Tetrahydropyridine-2-carboxylate. (S)-2,3,4,5-Tetrahydropyridine-2-carboxylate <=> L-Pipecolate (R08414). Catalysed by L-pipecolate oxidase: NCGM2_1889.
- L-2-Aminoadipate 6-semialdehyde <=> L-2-Aminoadipate (R13037). Catalysed by L-aminoadipate-semialdehyde dehydrogenase: pcd (NCGM2_1888).
- 2-(1,2-Epoxy-1,2-dihydrophenyl)acetyl-CoA <=> 2-Oxepin-2(3H)-ylideneacetyl-CoA (R09837, EC 5.3.3.18). Catalysed by 2-(1,2-epoxy-1,2-dihydrophenyl)acetyl-CoA isomerase: NCGM2_0538.
- 3-Oxo-5,6-dehydrosuberyl-CoA <=> 5-Carboxy-2-pentenoyl-CoA. 3-Oxo-5,6-dehydrosuberyl-CoA + CoA <=> 5-Carboxy-2-pentenoyl-CoA + Acetyl-CoA (R09839, EC 2.3.1.223). Catalysed by 2-(1,2-epoxy-1,2-dihydrophenyl)acetyl-CoA isomerase: NCGM2_0538.
- 5-Carboxy-2-pentenoyl-CoA <=> (3S)-3-Hydroxyadipyl-CoA. 5-Carboxy-2-pentenoyl-CoA + H2O <=> (3S)-3-Hydroxyadipyl-CoA (R06942, EC 4.2.1.17). Catalysed by enoyl-CoA hydratase: NCGM2_2520, fadB; 3-hydroxyacyl-CoA dehydrogenase / enoyl-CoA hydratase / 3-hydroxybutyryl-CoA epimerase: fadB; 3-hydroxyacyl-CoA dehydrogenase / enoyl-CoA hydratase / 3-hydroxybutyryl-CoA epimerase / enoyl-CoA isomerase: fadB.
- (3S)-3-Hydroxyadipyl-CoA <=> 3-Oxoadipyl-CoA. (3S)-3-Hydroxyadipyl-CoA + NAD+ <=> 3-Oxoadipyl-CoA + NADH + H+ (R06941, EC 1.1.1.157, 1.1.1.35). Catalysed by 3-hydroxybutyryl-CoA dehydrogenase: paaH (NCGM2_2519), paaH (NCGM2_4720); 3-hydroxyacyl-CoA dehydrogenase / enoyl-CoA hydratase / 3-hydroxybutyryl-CoA epimerase: fadB; 3-hydroxyacyl-CoA dehydrogenase / enoyl-CoA hydratase / 3-hydroxybutyryl-CoA epimerase / enoyl-CoA isomerase: fadB.
- 3-Oxoadipyl-CoA <=> Succinyl-CoA. Succinyl-CoA + Acetyl-CoA <=> CoA + 3-Oxoadipyl-CoA (R00829, EC 2.3.1.16, 2.3.1.174). Catalysed by acetyl-CoA acyltransferase: phaA, fadA, NCGM2_4592; 3-oxoadipyl-CoA thiolase: pcaF (NCGM2_0234).
- Acetate <=> Acetyl-CoA. ATP + Acetate + CoA <=> AMP + Diphosphate + Acetyl-CoA (R00235, EC 6.2.1.1). Catalysed by acetyl-CoA synthetase: acsB (NCGM2_0806), acsA (NCGM2_1665), NCGM2_3563.
- 10-Formyltetrahydrofolate <=> 5,10-Methenyltetrahydrofolate. 5,10-Methenyltetrahydrofolate + H2O <=> 10-Formyltetrahydrofolate + H+ (R01655, EC 3.5.4.9). Catalysed by methylenetetrahydrofolate dehydrogenase (NADP+) / methenyltetrahydrofolate cyclohydrolase: folD (NCGM2_2700).
- 5,10-Methenyltetrahydrofolate <=> 5,10-Methylenetetrahydrofolate. 5,10-Methylenetetrahydrofolate + NADP+ <=> 5,10-Methenyltetrahydrofolate + NADPH (R01220, EC 1.5.1.5). Catalysed by methylenetetrahydrofolate dehydrogenase (NADP+) / methenyltetrahydrofolate cyclohydrolase: folD.
- 5,10-Methylenetetrahydrofolate <=> 5-Methyltetrahydrofolate. 5-Methyltetrahydrofolate + NAD+ <=> 5,10-Methylenetetrahydrofolate + NADH + H+ (R07168, EC 1.5.1.54). Catalysed by methylenetetrahydrofolate reductase (NADH): metF (NCGM2_5767).
- 5-Aminopentanal <=> 5-Aminopentanoate. 5-Aminopentanal + NAD+ + H2O <=> 5-Aminopentanoate + NADH + H+ (R12215, EC 1.2.1.19). Catalysed by aminobutyraldehyde dehydrogenase: NCGM2_3213.
- Nicotinate <=> 6-Hydroxynicotinate. Nicotinate + H2O + 2 Ferricytochrome <=> 6-Hydroxynicotinate + 2 Ferrocytochrome + 2 H+ (R09473, EC 1.17.2.1). Catalysed by nicotinate dehydrogenase subunit A: NCGM2_2493; nicotinate dehydrogenase subunit B: NCGM2_2492.
- p-Cumate <=> cis-2,3-Dihydroxy-2,3-dihydro-p-cumate. p-Cumate + Oxygen + NADH + H+ <=> cis-2,3-Dihydroxy-2,3-dihydro-p-cumate + NAD+ (R05247, EC 1.14.12.25). Catalysed by p-cumate 2,3-dioxygenase subunit alpha: NCGM2_3063; p-cumate 2,3-dioxygenase subunit beta: NCGM2_3065.
- 3-Oxopropanoate <=> Acetyl-CoA. 3-Oxopropanoate + CoA + NAD+ <=> Acetyl-CoA + CO2 + NADH + H+ (R00705, EC 1.2.1.18, 1.2.1.27). Catalysed by malonate-semialdehyde dehydrogenase (acetylating) / methylmalonate-semialdehyde dehydrogenase: mmsA (NCGM2_0134), NCGM2_1473, mmsA (NCGM2_4696).
- 3-Oxopropanoate <=> Acetyl-CoA. 3-Oxopropanoate + CoA + NADP+ <=> Acetyl-CoA + CO2 + NADPH + H+ (R00706, EC 1.2.1.18). Catalysed by malonate-semialdehyde dehydrogenase (acetylating) / methylmalonate-semialdehyde dehydrogenase: mmsA, NCGM2_1473.
- Oxaloacetate <=> Phosphoenolpyruvate. ATP + Oxaloacetate <=> ADP + Phosphoenolpyruvate + CO2 (R00341, EC 4.1.1.49). Catalysed by phosphoenolpyruvate carboxykinase (ATP): pckA (NCGM2_5952).
- (S)-Malate <=> Pyruvate + CO2. (S)-Malate + NADP+ <=> Pyruvate + CO2 + NADPH + H+ (R00216, EC 1.1.1.40). Catalysed by malate dehydrogenase (oxaloacetate-decarboxylating)(NADP+): maeB (NCGM2_0466).
- Nitrate <=> Nitrite. Nitrate + Hydroquinone <=> Nitrite + Quinone + H2O (R09497, EC 1.7.5.1). Catalysed by nitrate reductase / nitrite oxidoreductase, alpha subunit: narG; nitrate reductase / nitrite oxidoreductase, beta subunit: narH; nitrate reductase gamma subunit: narI.
- Thiosulfate <=> Tetrathionate. 2 Thiosulfate + 2 Ferricytochrome c <=> Tetrathionate + 2 Ferrocytochrome c (R00029, EC 1.8.2.2). Catalysed by thiosulfate dehydrogenase: NCGM2_1025, NCGM2_3484.
- Acetaldehyde <=> Acetate. Acetaldehyde + NAD+ + H2O <=> Acetate + NADH + H+ (R00710, EC 1.2.1.3). Catalysed by aldehyde dehydrogenase (NAD+): pchA (NCGM2_0626).
- Acetate <=> Acetyl-CoA. ATP + Acetate + CoA <=> ADP + Acetyl-CoA + Orthophosphate (R00229, EC 6.2.1.13). Catalysed by acetate---CoA ligase (ADP-forming): NCGM2_0540, pauA (NCGM2_1873).
- Acetaldehyde <=> Acetate. Acetaldehyde + NADP+ + H2O <=> Acetate + NADPH + H+ (R00711, EC 1.2.1.-). Catalysed by aldehyde dehydrogenase: NCGM2_2957, NCGM2_5221.
- Glycolate <=> Glyoxylate. Glycolate + NADP+ <=> Glyoxylate + NADPH + H+ (R00465, EC 1.1.1.79). Catalysed by glyoxylate/hydroxypyruvate/2-ketogluconate reductase: NCGM2_5086.
- Glycolate <=> Glyoxylate. Glycolate + Oxygen <=> Glyoxylate + Hydrogen peroxide (R00475, EC 1.1.3.15). Catalysed by glycolate dehydrogenase FAD-linked subunit: glcD (NCGM2_6122); glycolate dehydrogenase FAD-binding subunit: glcE (NCGM2_6121); glycolate dehydrogenase iron-sulfur subunit: glcF (NCGM2_6120).
- Glycolate <=> Glyoxylate. Glycolate + Acceptor <=> Glyoxylate + Reduced acceptor (R00476, EC 1.1.99.14). Catalysed by glycolate dehydrogenase FAD-linked subunit: glcD; glycolate dehydrogenase FAD-binding subunit: glcE; glycolate dehydrogenase iron-sulfur subunit: glcF.
- Glycolate <=> Glyoxylate. Glycolate + NAD+ <=> Glyoxylate + NADH + H+ (R00717, EC 1.1.1.29). Catalysed by glycerate dehydrogenase: hprA.
- Succinate <=> Succinyl-CoA. Succinyl-CoA + Acetate <=> Acetyl-CoA + Succinate (R10343, EC 2.8.3.18). Catalysed by succinyl-CoA:acetate CoA-transferase: psecoA (NCGM2_6222).
- Fumarate + Acetoacetate <=> 4-Fumarylacetoacetate. Acetoacetate + Fumarate <=> 4-Fumarylacetoacetate + H2O (R01364, EC 3.7.1.2). Catalysed by fumarylacetoacetase: fahA (NCGM2_2982).
- (S)-Malate <=> Glyoxylate. (S)-Malate + CoA <=> Acetyl-CoA + H2O + Glyoxylate (R00472, EC 2.3.3.9). Catalysed by malate synthase: glcB (NCGM2_5714).
- Pyruvate <=> Phosphoenolpyruvate. ATP + Pyruvate <=> ADP + Phosphoenolpyruvate (R00200, EC 2.7.1.40). Catalysed by pyruvate kinase: pykA (NCGM2_1275), pykF (NCGM2_2383).
- Phosphonoacetaldehyde <=> Acetaldehyde. Phosphonoacetaldehyde + H2O <=> Acetaldehyde + Orthophosphate (R00747, EC 3.11.1.1). Catalysed by phosphonoacetaldehyde hydrolase: phnX (NCGM2_2197).
- Pyruvate <=> Acetyl-CoA. Pyruvate + CoA + NAD+ <=> Acetyl-CoA + CO2 + NADH + H+ (R00209, EC 1.2.1.104). Catalysed by pyruvate dehydrogenase E1 component: aceE (NCGM2_0500); dihydrolipoyl dehydrogenase: lpd3 (NCGM2_0700), lpdG (NCGM2_2478), lpdV (NCGM2_3259); pyruvate dehydrogenase E2 component (dihydrolipoyllysine-residue acetyltransferase): aceF (NCGM2_0498), acoC (NCGM2_5355).
- Pyruvate + Succinate semialdehyde <=> 2,4-Dihydroxyhept-2-enedioate. Succinate semialdehyde + Pyruvate <=> 2,4-Dihydroxyhept-2-enedioate (R01647, EC 4.1.2.52). Catalysed by 4-hydroxy-2-oxoheptanedioate aldolase: hpcH (NCGM2_5329).
- Succinate semialdehyde <=> Succinate. Succinate semialdehyde + NAD+ + H2O <=> Succinate + NADH + H+ (R00713, EC 1.2.1.16). Catalysed by succinate-semialdehyde dehydrogenase / glutarate-semialdehyde dehydrogenase: gabD.
- Succinate semialdehyde <=> Succinate. Succinate semialdehyde + NADP+ + H2O <=> Succinate + NADPH + H+ (R00714, EC 1.2.1.16, 1.2.1.79). Catalysed by succinate-semialdehyde dehydrogenase / glutarate-semialdehyde dehydrogenase: gabD.
- (S)-3-Hydroxybutanoyl-CoA <=> Acetoacetyl-CoA. (S)-3-Hydroxybutanoyl-CoA + NADP+ <=> Acetoacetyl-CoA + NADPH + H+ (R01976, EC 1.1.1.157). Catalysed by 3-hydroxybutyryl-CoA dehydrogenase: paaH.
- 4-Methylcatechol <=> 3-Methyl-cis,cis-hexadienedioate. 4-Methylcatechol + Oxygen <=> 3-Methyl-cis,cis-hexadienedioate (R05299, EC 1.13.11.1). Catalysed by catechol 1,2-dioxygenase: catA.
- 3-Methyl-cis,cis-hexadienedioate <=> 3-Methylmuconolactone (R09229, EC 5.5.1.1). Catalysed by muconate cycloisomerase: catB.
- Adipyl-CoA <=> 5-Carboxy-2-pentenoyl-CoA. Adipyl-CoA + FAD <=> 5-Carboxy-2-pentenoyl-CoA + FADH2 (R06943, EC 1.3.99.-). Catalysed by acyl-CoA dehydrogenase: NCGM2_2522.
- L-Glutamate <=> L-Glutamine. 2 L-Glutamate + NADP+ <=> L-Glutamine + 2-Oxoglutarate + NADPH + H+ (R00114, EC 1.4.1.13). Catalysed by glutamate synthase (NADPH) large chain: gltB; glutamate synthase (NADPH) small chain: gltD.
- L-Glutamate <=> 2-Oxoglutarate. L-Glutamate + NAD+ + H2O <=> 2-Oxoglutarate + Ammonia + NADH + H+ (R00243, EC 1.4.1.2). Catalysed by glutamate dehydrogenase: gdhB (NCGM2_4185).
- 2-Oxoglutarate <=> Succinyl-CoA. 2-Oxoglutarate + CoA + NAD+ <=> Succinyl-CoA + CO2 + NADH + H+ (R08549, EC 1.2.1.105). Catalysed by 2-oxoglutarate dehydrogenase E1 component: kgd (NCGM2_2476); dihydrolipoyl dehydrogenase: lpd3, lpdG, lpdV; 2-oxoglutarate dehydrogenase E2 component (dihydrolipoamide succinyltransferase): sucB (NCGM2_2477).
- 4-Aminobutanoate <=> Succinate semialdehyde. 4-Aminobutanoate + 2-Oxoglutarate <=> Succinate semialdehyde + L-Glutamate (R01648, EC 2.6.1.19). Catalysed by 5-aminovalerate/4-aminobutyrate aminotransferase: gabT.
- L-Glutamate <=> L-Glutamyl-tRNA(Glu). tRNA(Glu) + L-Glutamate + ATP <=> L-Glutamyl-tRNA(Glu) + Diphosphate + AMP (R05578, EC 6.1.1.17). Catalysed by glutamyl-tRNA synthetase: gltX (NCGM2_4261).
- L-Glutamyl-tRNA(Glu) <=> (S)-4-Amino-5-oxopentanoate. L-Glutamyl-tRNA(Glu) + NADPH + H+ <=> (S)-4-Amino-5-oxopentanoate + tRNA(Glu) + NADP+ (R04109, EC 1.2.1.70). Catalysed by glutamyl-tRNA reductase: hemA (NCGM2_0921).
- (S)-4-Amino-5-oxopentanoate <=> 5-Aminolevulinate. 5-Aminolevulinate <=> (S)-4-Amino-5-oxopentanoate (R02272, EC 5.4.3.8). Catalysed by glutamate-1-semialdehyde 2,1-aminomutase: hemL (NCGM2_5176), NCGM2_5289, NCGM2_6303.
- 5-Aminolevulinate <=> Porphobilinogen. 2 5-Aminolevulinate <=> Porphobilinogen + 2 H2O (R00036, EC 4.2.1.24). Catalysed by porphobilinogen synthase: hemB (NCGM2_6005).
- Porphobilinogen <=> Hydroxymethylbilane. 4 Porphobilinogen + H2O <=> Hydroxymethylbilane + 4 Ammonia (R00084, EC 2.5.1.61). Catalysed by hydroxymethylbilane synthase: hemC (NCGM2_6023).
- Hydroxymethylbilane <=> Uroporphyrinogen III. Hydroxymethylbilane <=> Uroporphyrinogen III + H2O (R03165, EC 4.2.1.75). Catalysed by uroporphyrinogen-III synthase: hemD (NCGM2_6022).
- Uroporphyrinogen III <=> Precorrin 2. 2 S-Adenosyl-L-methionine + Uroporphyrinogen III <=> 2 S-Adenosyl-L-homocysteine + Precorrin 2 (R03194, EC 2.1.1.107). Catalysed by uroporphyrin-III C-methyltransferase / precorrin-2 dehydrogenase / sirohydrochlorin ferrochelatase: cysG (NCGM2_3627); uroporphyrin-III C-methyltransferase: cobA (NCGM2_2679), nirE (NCGM2_5686); uroporphyrin-III C-methyltransferase: hemX (NCGM2_6021).
- Precorrin 2 <=> Sirohydrochlorin. Precorrin 2 + NAD+ <=> Sirohydrochlorin + NADH + H+ (R03947, EC 1.3.1.76). Catalysed by uroporphyrin-III C-methyltransferase / precorrin-2 dehydrogenase / sirohydrochlorin ferrochelatase: cysG.
- Isocitrate <=> Glyoxylate. Isocitrate <=> Succinate + Glyoxylate (R00479, EC 4.1.3.1). Catalysed by isocitrate/methylisocitrate lyase: aceA.
- 3-Phospho-D-glycerate <=> 3-Phosphonooxypyruvate. 3-Phospho-D-glycerate + NAD+ <=> 3-Phosphonooxypyruvate + NADH + H+ (R01513, EC 1.1.1.95). Catalysed by D-3-phosphoglycerate dehydrogenase / 2-oxoglutarate reductase: serA (NCGM2_0292).
- D-Glyceraldehyde 3-phosphate <=> 3-Phospho-D-glycerate. D-Glyceraldehyde 3-phosphate + NADP+ + H2O <=> 3-Phospho-D-glycerate + NADPH + H+ (R01058, EC 1.2.1.9). Catalysed by glyceraldehyde-3-phosphate dehydrogenase (NADP+): gapB (NCGM2_3335).
- D-Ribose 5-phosphate <=> 5-Phospho-alpha-D-ribose 1-diphosphate. ATP + D-Ribose 5-phosphate <=> AMP + 5-Phospho-alpha-D-ribose 1-diphosphate (R01049, EC 2.7.6.1). Catalysed by ribose-phosphate pyrophosphokinase: prs (NCGM2_0916).
- L-Serine <=> O-Acetyl-L-serine. L-Serine + Acetyl-CoA <=> O-Acetyl-L-serine + CoA (R00586, EC 2.3.1.30). Catalysed by serine O-acetyltransferase: cysE (NCGM2_5003).
- Hydrogen sulfide + O-Acetyl-L-serine <=> Acetate + L-Cysteine. O-Acetyl-L-serine + Hydrogen sulfide <=> L-Cysteine + Acetate (R00897, EC 2.5.1.47). Catalysed by cysteine synthase: cysK (NCGM2_3737).
- L-Serine <=> 5,10-Methylenetetrahydromethanopterin. L-Serine + 5,6,7,8-Tetrahydromethanopterin <=> 5,10-Methylenetetrahydromethanopterin + Glycine + H2O (R09099, EC 2.1.2.1). Catalysed by glycine hydroxymethyltransferase: glyA, glyA2.
- 2-Phospho-D-glycerate <=> 3-Phospho-D-glycerate (R01518, EC 5.4.2.12). Catalysed by 2,3-bisphosphoglycerate-independent phosphoglycerate mutase: pgm (NCGM2_0378).
- 6-Phospho-D-gluconate <=> 6-Phospho-2-dehydro-D-gluconate. 6-Phospho-D-gluconate + NAD+ <=> 6-Phospho-2-dehydro-D-gluconate + NADH + H+ (R02032, EC 1.1.1.43). Catalysed by phosphogluconate 2-dehydrogenase: kguD (NCGM2_3273).
- 6-Phospho-D-gluconate <=> 6-Phospho-2-dehydro-D-gluconate. 6-Phospho-D-gluconate + NADP+ <=> 6-Phospho-2-dehydro-D-gluconate + NADPH + H+ (R02034, EC 1.1.1.43). Catalysed by phosphogluconate 2-dehydrogenase: kguD.
- alpha-D-Glucose 6-phosphate <=> beta-D-Fructose 6-phosphate (R02740, EC 5.3.1.9). Catalysed by glucose-6-phosphate isomerase: pgi.
- Toluate <=> cis-1,2-Dihydroxy-4-methylcyclohexa-3,5-diene-1-carboxylate. Toluate + Oxygen + NADPH + H+ <=> cis-1,2-Dihydroxy-4-methylcyclohexa-3,5-diene-1-carboxylate + NADP+ (R05291, EC 1.14.12.-). Catalysed by benzoate/toluate 1,2-dioxygenase subunit alpha: xylX; benzoate/toluate 1,2-dioxygenase subunit beta: xylY; benzoate/toluate 1,2-dioxygenase reductase component: xylZ.
- cis-1,2-Dihydroxy-4-methylcyclohexa-3,5-diene-1-carboxylate <=> 4-Methylcatechol. cis-1,2-Dihydroxy-4-methylcyclohexa-3,5-diene-1-carboxylate + NADP+ <=> 4-Methylcatechol + CO2 + NADPH + H+ (R05293, EC 1.3.1.67). Catalysed by dihydroxycyclohexadiene carboxylate dehydrogenase: benD.
- Homogentisate <=> 4-Maleylacetoacetate. Homogentisate + Oxygen <=> 4-Maleylacetoacetate (R02519, EC 1.13.11.5). Catalysed by homogentisate 1,2-dioxygenase: hmgA (NCGM2_2983).
- 4-Maleylacetoacetate <=> 4-Fumarylacetoacetate (R03181, EC 5.2.1.2). Catalysed by maleylacetoacetate isomerase: maiA (NCGM2_2981), NCGM2_3475.
- 2,5-Dihydroxybenzoate <=> Maleylpyruvate. 2,5-Dihydroxybenzoate + Oxygen <=> Maleylpyruvate (R02656, EC 1.13.11.4). Catalysed by gentisate 1,2-dioxygenase: gtdA (NCGM2_3472).
- 3-Fumarylpyruvate <=> Fumarate + Pyruvate. 3-Fumarylpyruvate + H2O <=> Fumarate + Pyruvate (R01085, EC 3.7.1.20). Catalysed by fumarylpyruvate hydrolase: NCGM2_3473.
- 4-Hydroxybenzoate <=> Phenol. 4-Hydroxybenzoate <=> Phenol + CO2 (R01238, EC 4.1.1.61). Catalysed by flavin prenyltransferase: NCGM2_5218.
- 3,4-Dihydroxybenzoate <=> 3-Carboxy-cis,cis-muconate. 3,4-Dihydroxybenzoate + Oxygen <=> 3-Carboxy-cis,cis-muconate (R01631, EC 1.13.11.3). Catalysed by protocatechuate 3,4-dioxygenase, alpha subunit: pcaG (NCGM2_0161); protocatechuate 3,4-dioxygenase, beta subunit: pcaH (NCGM2_0160).
- Formate <=> CO2. Formate + NAD+ <=> H+ + CO2 + NADH (R00519, EC 1.17.1.9). Catalysed by formate dehydrogenase major subunit: fdnG (NCGM2_0719); formate dehydrogenase iron-sulfur subunit: fdnH (NCGM2_0720); formate dehydrogenase subunit gamma: fdnI (NCGM2_0721).
- 4-Hydroxybenzoate <=> 3,4-Dihydroxybenzoate. 4-Hydroxybenzoate + Oxygen + NADPH + H+ <=> 3,4-Dihydroxybenzoate + NADP+ + H2O (R01298, EC 1.14.13.2). Catalysed by p-hydroxybenzoate 3-monooxygenase: pobA (NCGM2_0253).
- 4-Hydroxybenzoate <=> 4-Hydroxybenzoyl-CoA. 4-Hydroxybenzoyl-CoA + H2O <=> 4-Hydroxybenzoate + CoA (R01301, EC 3.1.2.23). Catalysed by 4-hydroxybenzoyl-CoA thioesterase: ybgC (NCGM2_1775).
- Benzoate <=> (1R,6S)-1,6-Dihydroxycyclohexa-2,4-diene-1-carboxylate. Benzoate + NADPH + H+ + Oxygen <=> (1R,6S)-1,6-Dihydroxycyclohexa-2,4-diene-1-carboxylate + NADP+ (R05622, EC 1.14.12.10). Catalysed by benzoate/toluate 1,2-dioxygenase subunit alpha: xylX; benzoate/toluate 1,2-dioxygenase subunit beta: xylY; benzoate/toluate 1,2-dioxygenase reductase component: xylZ.
- Formaldehyde <=> Formate. Formaldehyde + NAD+ + H2O <=> Formate + NADH + H+ (R00604, EC 1.2.1.46). Catalysed by glutathione-independent formaldehyde dehydrogenase: fdhA (NCGM2_6194).
- S-(Hydroxymethyl)glutathione <=> S-Formylglutathione. S-(Hydroxymethyl)glutathione + NAD+ <=> S-Formylglutathione + NADH + H+ (R06983, EC 1.1.1.284). Catalysed by S-(hydroxymethyl)glutathione dehydrogenase / alcohol dehydrogenase: adhC (NCGM2_4760).
- S-Formylglutathione <=> Formate. S-Formylglutathione + H2O <=> Formate + Glutathione (R00527, EC 3.1.2.12). Catalysed by S-formylglutathione hydrolase: NCGM2_4759.
- D-Gluconic acid <=> 6-Phospho-D-gluconate. ATP + D-Gluconic acid <=> ADP + 6-Phospho-D-gluconate (R01737, EC 2.7.1.12). Catalysed by gluconokinase: gntK (NCGM2_3331).
- D-Gluconic acid <=> 2-Keto-D-gluconic acid. D-Gluconic acid + NADP+ <=> 2-Keto-D-gluconic acid + NADPH + H+ (R01739, EC 1.1.1.215). Catalysed by glyoxylate/hydroxypyruvate/2-ketogluconate reductase: NCGM2_5086.
- 2-Keto-D-gluconic acid <=> 6-Phospho-2-dehydro-D-gluconate. ATP + 2-Keto-D-gluconic acid <=> ADP + 6-Phospho-2-dehydro-D-gluconate (R02658, EC 2.7.1.13). Catalysed by dehydrogluconokinase: kguK (NCGM2_3271).
- D-Gluconic acid <=> 2-Keto-D-gluconic acid. D-Gluconic acid + FAD <=> 2-Keto-D-gluconic acid + FADH2 (R01741, EC 1.1.99.3). Catalysed by gluconate 2-dehydrogenase alpha chain: gnd (NCGM2_3275); gluconate 2-dehydrogenase gamma chain: NCGM2_3274; gluconate 2-dehydrogenase (acceptor) , cytochrome c subunit: NCGM2_3276.
- L-Aspartate 4-semialdehyde <=> (2S,4S)-4-Hydroxy-2,3,4,5-tetrahydrodipicolinate. L-Aspartate 4-semialdehyde + Pyruvate <=> (2S,4S)-4-Hydroxy-2,3,4,5-tetrahydrodipicolinate + H2O (R10147, EC 4.3.3.7). Catalysed by 4-hydroxy-tetrahydrodipicolinate synthase: NCGM2_0229, dapA (NCGM2_1864), NCGM2_3705, dapA (NCGM2_5392).
- 2-Oxohept-3-enedioate <=> 2,4-Dihydroxyhept-2-enedioate. 2-Oxohept-3-enedioate + H2O <=> 2,4-Dihydroxyhept-2-enedioate (R04132, EC 4.2.1.-). Catalysed by 2-oxo-hept-3-ene-1,7-dioate hydratase: hpcG (NCGM2_5328).
- 3-Hydroxypimeloyl-CoA <=> 3-Oxopimeloyl-CoA. 3-Hydroxypimeloyl-CoA + NAD+ <=> 3-Oxopimeloyl-CoA + NADH + H+ (R05305, EC 1.1.1.35). Catalysed by 3-hydroxyacyl-CoA dehydrogenase / enoyl-CoA hydratase / 3-hydroxybutyryl-CoA epimerase: fadB; 3-hydroxyacyl-CoA dehydrogenase / enoyl-CoA hydratase / 3-hydroxybutyryl-CoA epimerase / enoyl-CoA isomerase: fadB.
- 3-Oxopimeloyl-CoA <=> Glutaryl-CoA. 3-Oxopimeloyl-CoA + CoA <=> Glutaryl-CoA + Acetyl-CoA (R05586, EC 2.3.1.16). Catalysed by acetyl-CoA acyltransferase: phaA, fadA, NCGM2_4592.
- Xanthine <=> Urate. Xanthine + NAD+ + H2O <=> Urate + NADH + H+ (R02103, EC 1.17.1.4). Catalysed by xanthine dehydrogenase YagR molybdenum-binding subunit: NCGM2_2854; xanthine dehydrogenase YagS FAD-binding subunit: NCGM2_2853; xanthine dehydrogenase small subunit: xdhA (NCGM2_2410); xanthine dehydrogenase large subunit: xdhB (NCGM2_2409); xanthine dehydrogenase YagT iron-sulfur-binding subunit: NCGM2_2852.
- 5-Hydroxyisourate <=> 5-Hydroxy-2-oxo-4-ureido-2,5-dihydro-1H-imidazole-5-carboxylate. 5-Hydroxyisourate + H2O <=> 5-Hydroxy-2-oxo-4-ureido-2,5-dihydro-1H-imidazole-5-carboxylate (R06601, EC 3.5.2.17). Catalysed by 5-hydroxyisourate hydrolase: NCGM2_2403.
- (S)-Allantoin <=> Allantoate. (S)-Allantoin + H2O <=> Allantoate (R02425, EC 3.5.2.5). Catalysed by allantoinase: NCGM2_2402.
- Allantoate <=> (S)-Ureidoglycolate + Urea. Allantoate + H2O <=> (S)-Ureidoglycolate + Urea (R02422, EC 3.5.3.4). Catalysed by allantoicase: alc (NCGM2_2400).
- Urea <=> HCO3- + Ammonia. Urea + 2 H2O <=> HCO3- + 2 Ammonia (R13420, EC 3.5.1.5). Catalysed by urease subunit alpha: ureC (NCGM2_0659); urease subunit beta: ureB (NCGM2_0660); urease subunit gamma: ureA (NCGM2_0662).
- Ammonia <=> L-Glutamine. ATP + L-Glutamate + Ammonia <=> ADP + Orthophosphate + L-Glutamine (R00253, EC 6.3.1.2). Catalysed by glutamine synthetase: spuB (NCGM2_0312), NCGM2_0314, glnA (NCGM2_0390), NCGM2_2455, NCGM2_3014, NCGM2_4487, NCGM2_6287, NCGM2_6302.
- (S)-Ureidoglycine <=> (S)-Ureidoglycolate. (S)-Ureidoglycine + H2O <=> (S)-Ureidoglycolate + Ammonia (R05554, EC 3.5.3.26). Catalysed by (S)-ureidoglycine aminohydrolase: ylbA (NCGM2_2012).
- Acrylic acid <=> Propenoyl-CoA. Acetyl-CoA + Acrylic acid <=> Acetate + Propenoyl-CoA (R05509, EC 2.8.3.12). Catalysed by glutaconate CoA-transferase, subunit A: catI (NCGM2_0232); glutaconate CoA-transferase, subunit B: pcaJ (NCGM2_0233).
- Acrylic acid <=> Acrylamide. Acrylic acid + Ammonia <=> Acrylamide + H2O (R05551, EC 3.5.1.4). Catalysed by amidase: NCGM2_1262, NCGM2_1369, amiE (NCGM2_4497), NCGM2_5366.
- 3'-Phosphoadenylyl sulfate <=> Adenylyl sulfate. 3'-Phosphoadenylyl sulfate + H2O <=> Adenylyl sulfate + Orthophosphate (R00508, EC 3.1.3.7). Catalysed by 3'(2'), 5'-bisphosphate nucleotidase: cysQ (NCGM2_5932).
- O-Succinyl-L-homoserine + Hydrogen sulfide <=> L-Homocysteine + Succinate (R01288, EC 2.5.1.-). Catalysed by O-succinylhomoserine sulfhydrylase: metZ (NCGM2_4230).
- Hydrogen sulfide <=> Polysulfide. n Hydrogen sulfide + n Quinone <=> Polysulfide + n Hydroquinone (R10152, EC 1.8.5.4). Catalysed by sulfide:quinone oxidoreductase: NCGM2_3353, NCGM2_3576.
- Thiosulfate <=> Sulfite. Thiosulfate + Cyanide ion <=> Sulfite + Thiocyanate (R01931, EC 2.8.1.1). Catalysed by thiosulfate/3-mercaptopyruvate sulfurtransferase: rhdA (NCGM2_0564), sseA (NCGM2_2177); thiosulfate sulfurtransferase: glpE (NCGM2_5597).
- Carbamoyl phosphate <=> Ammonia + CO2. ATP + Ammonia + HCO3- <=> ADP + Carbamoyl phosphate + H2O (R00150, EC 2.7.2.2). Catalysed by carbamate kinase: arcC (NCGM2_5929).
- D-Glucose 1-phosphate <=> UDP-glucose. UTP + D-Glucose 1-phosphate <=> Diphosphate + UDP-glucose (R00289, EC 2.7.7.9). Catalysed by UTP--glucose-1-phosphate uridylyltransferase: galU (NCGM2_2998).
